ecModel (SysBioChalmers/EnzymeConstrained_humanModels): Alanine, aspartate and glutamate metabolism
Organism: Homo sapiens
39 reactions and 22 genes.

reaction | equation | compartment | EC | gene rule | PMID
HMR_3822No1: (No1) | 1-pyrroline-5-carboxylate [mitochondria] + 2 H2O [mitochondria] + NAD+ [mitochondria] + 2.3148e-05 prot_P30038 [extracellular] => glutamate [mitochondria] + H+ [mitochondria] + NADH [mitochondria] | several | - | ALDH4A1 | -
HMR_3802_REVNo1: (reversible) (No1) | glutamate [mitochondria] + H2O [mitochondria] + NAD+ [mitochondria] + 3.3467e-06 prot_P00367 [extracellular] => AKG [mitochondria] + 2 H+ [mitochondria] + NADH [mitochondria] + NH3 [mitochondria] | several | - | GLUD1 | -
HMR_3802No1: (No1) | AKG [mitochondria] + 2 H+ [mitochondria] + NADH [mitochondria] + NH3 [mitochondria] + 2.1368e-06 prot_P00367 [extracellular] => glutamate [mitochondria] + H2O [mitochondria] + NAD+ [mitochondria] | several | - | GLUD1 | -
HMR_3804_REVNo1: (reversible) (No1) | glutamate [mitochondria] + H2O [mitochondria] + NADP+ [mitochondria] + 6.9514e-07 prot_P00367 [extracellular] => AKG [mitochondria] + 2 H+ [mitochondria] + NADPH [mitochondria] + NH3 [mitochondria] | several | - | GLUD1 | -
HMR_3804No1: (No1) | AKG [mitochondria] + 2 H+ [mitochondria] + NADPH [mitochondria] + NH3 [mitochondria] + 7.1685e-07 prot_P00367 [extracellular] => glutamate [mitochondria] + H2O [mitochondria] + NADP+ [mitochondria] | several | - | GLUD1 | -
HMR_3827_REVNo1: (reversible) (No1) | glutamate [mitochondria] + OAA [mitochondria] + 6.3131e-07 prot_P00505 [extracellular] => AKG [mitochondria] + aspartate [mitochondria] | several | - | GOT2 | -
HMR_3827No1: (No1) | AKG [mitochondria] + aspartate [mitochondria] + 6.3131e-07 prot_P00505 [extracellular] => glutamate [mitochondria] + OAA [mitochondria] | several | - | GOT2 | -
HMR_4109_REVNo1: (reversible) (No1) | glutamate [mitochondria] + pyruvate [mitochondria] + 3.215e-05 prot_Q8TD30 [extracellular] => AKG [mitochondria] + alanine [mitochondria] | several | - | GPT2 | -
HMR_3865No1: (No1) | 3-sulfinoalanine [mitochondria] + AKG [mitochondria] + H+ [mitochondria] + 6.3131e-07 prot_P00505 [extracellular] => 3-sulfinylpyruvic acid [mitochondria] + glutamate [mitochondria] | several | - | GOT2 | -
HMR_4109No1: (No1) | AKG [mitochondria] + alanine [mitochondria] + 2.4719e-06 prot_Q8TD30 [extracellular] => glutamate [mitochondria] + pyruvate [mitochondria] | several | - | GPT2 | -
arm_HMR_4197: (arm) | glutamine + pyruvate => pmet_HMR_4197 | mitochondria | - | AADAT or KYAT3 | -
HMR_4197No1: (No1) | pmet_HMR_4197 [mitochondria] + 9.5785e-06 prot_Q8N5Z0 [extracellular] => 2-oxoglutaramate [mitochondria] + alanine [mitochondria] | several | - | AADAT | -
HMR_4115No1: (No1) | 2-oxoglutaramate [mitochondria] + H2O [mitochondria] + 1.5873e-05 prot_Q9NQR4 [extracellular] => AKG [mitochondria] + H+ [mitochondria] + NH3 [mitochondria] | several | - | NIT2 | -
HMR_6780No1: (No1) | AKG [mitochondria] + tyrosine [mitochondria] + 6.3131e-07 prot_P00505 [extracellular] => 4-hydroxyphenylpyruvate [mitochondria] + glutamate [mitochondria] | several | - | GOT2 | -
HMR_4197No2: (No2) | pmet_HMR_4197 [mitochondria] + 9.5785e-06 prot_Q6YP21 [extracellular] => 2-oxoglutaramate [mitochondria] + alanine [mitochondria] | several | - | KYAT3 | -
HMR_3870No1: (No1) | GSSG [mitochondria] + H+ [mitochondria] + NADPH [mitochondria] + 1.3228e-06 prot_P00390 [extracellular] => 2 GSH [mitochondria] + NADP+ [mitochondria] | several | - | GSR | -
HMR_3873No1: (No1) | 2 ATP [mitochondria] + CO2 [mitochondria] + H2O [mitochondria] + NH3 [mitochondria] + 4.8478e-05 prot_P31327 [extracellular] => 2 ADP [mitochondria] + carbamoyl-phosphate [mitochondria] + 2 H+ [mitochondria] + Pi [mitochondria] | several | - | CPS1 | -
HMR_8654No1: (No1) | 2 ATP [mitochondria] + HCO3- [mitochondria] + NH3 [mitochondria] + 4.8478e-05 prot_P31327 [extracellular] => 2 ADP [mitochondria] + carbamoyl-phosphate [mitochondria] + H+ [mitochondria] + Pi [mitochondria] | several | - | CPS1 | -
HMR_3892No1: (No1) | glutamine [mitochondria] + H2O [mitochondria] + 1.2626e-05 prot_O94925 [extracellular] => glutamate [mitochondria] + H+ [mitochondria] + NH3 [mitochondria] | several | - | GLS | -
HMR_4118No1: (No1) | GSSG [cytosol] + H+ [cytosol] + NADPH [cytosol] + 1.3228e-06 prot_P00390 [extracellular] => 2 GSH [cytosol] + NADP+ [cytosol] | several | - | GSR | -
HMR_4287No1: (No1) | H2O [mitochondria] + NADP+ [mitochondria] + succinate semialdehyde [mitochondria] + 1.1804e-07 prot_P00338 [extracellular] => 2 H+ [mitochondria] + NADPH [mitochondria] + succinate [mitochondria] | several | - | LDHA | -
HMR_4285No1: (No1) | H2O [mitochondria] + NAD+ [mitochondria] + succinate semialdehyde [mitochondria] + 4.0258e-06 prot_P51649 [extracellular] => 2 H+ [mitochondria] + NADH [mitochondria] + succinate [mitochondria] | several | - | ALDH5A1 | -
HMR_7642 | D-alanine => alanine | cytosol | - | PLPBP | -
HMR_7642_REV: (reversible) | alanine => D-alanine | cytosol | - | PLPBP | -
HMR_3811No1: (No1) | aspartate [cytosol] + ATP [cytosol] + citrulline [cytosol] + 2.145e-05 prot_P00966 [extracellular] => AMP [cytosol] + argininosuccinate [cytosol] + H+ [cytosol] + PPi [cytosol] | several | - | ASS1 | -
arm_HMR_3813_REV: (reversible) (arm) | argininosuccinate => pmet_HMR_3813_REV | cytosol | - | ASL or CRCP | -
HMR_3813_REVNo1: (reversible) (No1) | 8.4688e-05 prot_P04424 [extracellular] + pmet_HMR_3813_REV [cytosol] => arginine [cytosol] + fumarate [cytosol] | several | - | ASL | -
arm_HMR_3813: (arm) | arginine + fumarate => pmet_HMR_3813 | cytosol | - | ASL or CRCP | -
HMR_3813No1: (No1) | pmet_HMR_3813 [cytosol] + 8.0515e-06 prot_P04424 [extracellular] => argininosuccinate [cytosol] | several | - | ASL | -
HMR_3813No2: (No2) | pmet_HMR_3813 [cytosol] + 8.0515e-06 prot_O75575 [extracellular] => argininosuccinate [cytosol] | several | - | CRCP | -
HMR_3813_REVNo2: (reversible) (No2) | 8.4688e-05 prot_O75575 [extracellular] + pmet_HMR_3813_REV [cytosol] => arginine [cytosol] + fumarate [cytosol] | several | - | CRCP | -
HMR_3829No1: (No1) | AKG [cytosol] + aspartate [cytosol] + 8.6266e-07 prot_P17174 [extracellular] => glutamate [cytosol] + OAA [cytosol] | several | - | GOT1 | -
HMR_3890No1: (No1) | ATP [cytosol] + glutamate [cytosol] + NH3 [cytosol] + 5.2709e-06 prot_P15104 [extracellular] => ADP [cytosol] + glutamine [cytosol] + Pi [cytosol] | several | - | GLUL | -
HMR_3903No1: (No1) | aspartate [cytosol] + ATP [cytosol] + glutamine [cytosol] + H2O [cytosol] + 0.0001634 prot_P08243 [extracellular] => AMP [cytosol] + asparagine [cytosol] + glutamate [cytosol] + H+ [cytosol] + PPi [cytosol] | several | - | ASNS | -
HMR_4690No1: (No1) | glutamate [cytosol] + H+ [cytosol] + 3.6075e-05 prot_Q99259 [extracellular] => 4-aminobutyrate [cytosol] + CO2 [cytosol] | several | - | GAD1 | -
HMR_3829_REVNo1: (reversible) (No1) | glutamate [cytosol] + OAA [cytosol] + 8.6266e-07 prot_P17174 [extracellular] => AKG [cytosol] + aspartate [cytosol] | several | - | GOT1 | -
HMR_3831No1: (No1) | aspartate [cytosol] + 1.3603e-06 prot_P07954 [extracellular] => fumarate [cytosol] + H+ [cytosol] + NH3 [cytosol] | several | - | FH | -
HMR_4196No1: (No1) | glutamine [cytosol] + pyruvate [cytosol] + 9.5785e-06 prot_Q16773 [extracellular] => 2-oxoglutaramate [cytosol] + alanine [cytosol] | several | - | KYAT1 | -
HMR_4114No1: (No1) | 2-oxoglutaramate [cytosol] + H2O [cytosol] + 1.5873e-05 prot_Q9NQR4 [extracellular] => AKG [cytosol] + H+ [cytosol] + NH3 [cytosol] | several | - | NIT2 | -

Genes: PLPBP, GLUD1, ASS1, ASL, CRCP, ALDH4A1, GOT2, GOT1, FH, GSR, CPS1, GLUL, GLS, ASNS, GPT2, NIT2, KYAT1, AADAT, KYAT3, LDHA, GAD1, ALDH5A1